Histidine metabolism in an organism or community that the file does not name
Subsystem of Cellulomonas_SEED_model (itsamit/GCM), a genome-scale metabolic model of an organism or community that the file does not name. It holds 16 reactions and 16 genes.
The model file names no subsystems; reactions are grouped by the subsystem or pathway that their identifiers have in BiGG, VMH, KEGG or MetaCyc, so a group may be only a fragment of its pathway.

reaction | equation | compartment | EC | gene rule | PMID
rxn02320_c0: 5-Amino-2-oxopentanoate:2-oxoglutarate aminotransferase | 2-Oxoglutarate + L-histidinol-phosphate ⇌ L-Glutamate + imidazole | cytosol_0 | 2.6.1.9 | fig|6666666.1000126.peg.2732 and fig|6666666.1000126.peg.705 | -
rxn01639_c0: N-Formimino-L-glutamate formiminohydrolase | L-Glutamate + Formamide → H2O + N-Formimino-L-glutamate | cytosol_0 | 3.5.3.8 | fig|6666666.1000126.peg.1823 | -
rxn01641_c0: 5-Formiminotetrahydrofolate:L-glutamate N-formiminotransferase | L-Glutamate + 5-Formiminotetrahydrofolate ⇌ Tetrahydrofolate + N-Formimino-L-glutamate | cytosol_0 | 2.1.2.5 | fig|6666666.1000126.peg.917 | -
rxn02160_c0: L-Histidinol-phosphate phosphohydrolase | H2O + L-histidinol-phosphate → Phosphate + L-Histidinol | cytosol_0 | 3.1.3.15 | fig|6666666.1000126.peg.307 | -
rxn02159_c0: L-Histidinol:NAD+ oxidoreductase | NAD + L-Histidinol ⇌ NADH + H+ + L-Histidinal | cytosol_0 | 1.1.1.23 | fig|6666666.1000126.peg.704 or fig|6666666.1000126.peg.704 | -
rxn00863_c0: L-Histidinal:NAD+ oxidoreductase | H2O + NAD + L-Histidinal → NADH + 2 H+ + L-Histidine | cytosol_0 | 1.1.1.23 | fig|6666666.1000126.peg.704 or fig|6666666.1000126.peg.704 | -
rxn00866_c0: L histidine carboxy lyase histamine forming | H+ + L-Histidine ⇌ CO2 + Histamine | cytosol_0 | 4.1.1.22, 4.1.1.28 | fig|6666666.1000126.peg.1451 | -
rxn02353_c0: beta-Alanyl-N(pai)-methyl-L-histidine hydrolase | H2O + Anserine ⇌ beta-Alanine + 1-Methylhistidine | cytosol_0 | 3.4.13.20, 3.4.13.5 | fig|6666666.1000126.peg.560 | -
rxn00376_c0: N-Formyl-L-aspartate amidohydrolase | H2O + N-Formyl-L-aspartate ⇌ L-Aspartate + Formate | cytosol_0 | 3.5.1.15, 3.5.1.8 | fig|6666666.1000126.peg.3526 | -
rxn02853_c0: Imidazole acetaldehyde:NAD+ oxidoreductase | H2O + NAD + Imidazole → NADH + 2 H+ + 4-Imidazoleacetate | cytosol_0 | 1.2.1.3 | fig|6666666.1000126.peg.3450 or fig|6666666.1000126.peg.1852 | -
rxn00789_c0: 1 5 phospho D ribosyl ATP diphosphate phospho alpha D ribosyl transferase | ATP + PRPP → H+ + Phosphoribosyl-ATP + PPi | cytosol_0 | 2.4.2.17 | unknown gene | -
rxn02834_c0: Phosphoribosyl-ATP pyrophosphohydrolase | H2O + Phosphoribosyl-ATP → PPi + 2 H+ + Phosphoribosyl-AMP | cytosol_0 | 3.6.1.31 | fig|6666666.1000126.peg.864 and fig|6666666.1000126.peg.926 | -
rxn02835_c0: 1-(5-phospho-D-ribosyl)-AMP 1,6-hydrolase | H2O + Phosphoribosyl-AMP ⇌ phosphoribosylformiminoaicar-phosphate | cytosol_0 | 3.5.4.19 | fig|6666666.1000126.peg.926 and fig|6666666.1000126.peg.864 | -
rxn03175_c0: N 5 Phospho D ribosylformimino 5 amino 1 5 phospho D ribosyl 4 imidazolecarboxamide ketol isomerase | H+ + phosphoribosylformiminoaicar-phosphate ⇌ phosphoribulosylformimino-AICAR-phosphate | cytosol_0 | 5.3.1.16 | fig|6666666.1000126.peg.710 | -
rxn03135_c0: Imidazole-glycerol-3-phosphate synthase | L-Glutamine + phosphoribulosylformimino-AICAR-phosphate → L-Glutamate + 2 H+ + D-erythro-imidazol-glycerol-phosphate + AICAR | cytosol_0 | 2.4.2.-, 4.1.3.-, 4.3.2.10 | unknown gene and fig|6666666.1000126.peg.860 | -
rxn02473_c0: D-erythro-1-(Imidazol-4-yl)glycerol 3-phosphate hydro-lyase | D-erythro-imidazol-glycerol-phosphate → H2O + imidazole | cytosol_0 | 4.2.1.19 | fig|6666666.1000126.peg.706 | -